Pathway: Carbon metabolism - Wigglesworthia glossinidia endosymbiont of Glossina brevipalpis
KEGG pathway wbr01200
Organism: Wigglesworthia glossinidia endosymbiont of Glossina brevipalpis (Prokaryotes > Bacteria > Enterobacteria > Wigglesworthia)
Derived from the reference map by orthology, which does not show that the pathway is active here.
Class: Pathway map

Carbon metabolism is the most basic aspect of life. This map presents an overall view of central carbon metabolism, where the number of carbons is shown for each compound denoted by a circle, excluding a cofactor (CoA, CoM, THF, or THMPT) that is replaced by an asterisk. The map contains carbon utilization pathways of glycolysis (map00010), pentose phosphate pathway (map00030), and citrate cycle (map00020), and six known carbon fixation pathways (map00710 and map00720) as well as some pathways of methane metabolism (map00680). The six carbon fixation pathways are: (1) reductive pentose phosphate cycle (Calvin cycle) in plants and cyanobacteria that perform oxygenic photosynthesis, (2) reductive citrate cycle in photosynthetic green sulfur bacteria and some chemolithoautotrophs, (3) 3-hydroxypropionate bi-cycle in photosynthetic green nonsulfur bacteria, two variants of 4-hydroxybutyrate pathways in Crenarchaeota called (4) hydroxypropionate-hydroxybutyrate cycle and (5) dicarboxylate-hydroxybutyrate cycle, and (6) reductive acetyl-CoA pathway in methanogenic bacteria.

[Glycolysis, core module involving three-carbon compounds (module M00002, complete in this genome)]
1) Glycerone phosphate <=> D-Glyceraldehyde 3-phosphate. D-Glyceraldehyde 3-phosphate <=> Glycerone phosphate (R01015, EC 5.3.1.1). Catalysed by triosephosphate isomerase (TIM): tpiA.
2) D-Glyceraldehyde 3-phosphate <=> 3-Phospho-D-glyceroyl phosphate. D-Glyceraldehyde 3-phosphate + Orthophosphate + NAD+ <=> 3-Phospho-D-glyceroyl phosphate + NADH + H+ (R01061, EC 1.2.1.12). Catalysed by glyceraldehyde 3-phosphate dehydrogenase (phosphorylating): gapA.
3) 3-Phospho-D-glyceroyl phosphate <=> 3-Phospho-D-glycerate. ATP + 3-Phospho-D-glycerate <=> ADP + 3-Phospho-D-glyceroyl phosphate (R01512, EC 2.7.2.3). Catalysed by phosphoglycerate kinase: pgk.
4) 3-Phospho-D-glycerate <=> 2-Phospho-D-glycerate. 2-Phospho-D-glycerate <=> 3-Phospho-D-glycerate (R01518, EC 5.4.2.11). Catalysed by 2,3-bisphosphoglycerate-dependent phosphoglycerate mutase: gpmA.
5) 2-Phospho-D-glycerate <=> Phosphoenolpyruvate. 2-Phospho-D-glycerate <=> Phosphoenolpyruvate + H2O (R00658, EC 4.2.1.11). Catalysed by enolase 1/2/3: eno.
6) Phosphoenolpyruvate => Pyruvate. ATP + Pyruvate <=> ADP + Phosphoenolpyruvate (R00200, EC 2.7.1.40). Catalysed by pyruvate kinase: pykA.

[Pentose phosphate pathway, non-oxidative phase, fructose-6P => ribose-5P (module M00007, complete in this genome)]
1) D-Fructose 6-phosphate + D-Glyceraldehyde 3-phosphate <=> D-Erythrose 4-phosphate + D-Xylulose 5-phosphate (R01067, EC 2.2.1.1). Catalysed by transketolase: tktB.
2) D-Erythrose 4-phosphate + D-Fructose 6-phosphate <=> Sedoheptulose 7-phosphate + D-Glyceraldehyde 3-phosphate. Sedoheptulose 7-phosphate + D-Glyceraldehyde 3-phosphate <=> D-Erythrose 4-phosphate + D-Fructose 6-phosphate (R08575, EC 2.2.1.2). Catalysed by transaldolase: talA.
3) Sedoheptulose 7-phosphate + D-Glyceraldehyde 3-phosphate <=> D-Ribose 5-phosphate + D-Xylulose 5-phosphate (R01641, EC 2.2.1.1). Catalysed by transketolase: tktB.
4) D-Xylulose 5-phosphate <=> D-Ribulose 5-phosphate. D-Ribulose 5-phosphate <=> D-Xylulose 5-phosphate (R01529, EC 5.1.3.1). Catalysed by ribulose-phosphate 3-epimerase: rpe.
5) D-Ribulose 5-phosphate <=> D-Ribose 5-phosphate. D-Ribose 5-phosphate <=> D-Ribulose 5-phosphate (R01056, EC 5.3.1.6). Catalysed by ribose 5-phosphate isomerase A: rpiA.

[Citrate cycle, second carbon oxidation, 2-oxoglutarate => oxaloacetate (module M00011, complete in this genome)]
1) 2-Oxoglutarate + Enzyme N6-(lipoyl)lysine => [Dihydrolipoyllysine-residue succinyltransferase] S-succinyldihydrolipoyllysine. 2-Oxoglutarate + Thiamin diphosphate <=> 3-Carboxy-1-hydroxypropyl-ThPP + CO2 (R00621, EC 1.2.4.2). Catalysed by 2-oxoglutarate dehydrogenase E1 component: sucA. Then: 3-Carboxy-1-hydroxypropyl-ThPP + Enzyme N6-(lipoyl)lysine <=> [Dihydrolipoyllysine-residue succinyltransferase] S-succinyldihydrolipoyllysine + Thiamin diphosphate (R03316, EC 1.2.4.2). Catalysed by 2-oxoglutarate dehydrogenase E1 component: sucA. Alternatively: 2-Oxoglutarate + Enzyme N6-(lipoyl)lysine <=> [Dihydrolipoyllysine-residue succinyltransferase] S-succinyldihydrolipoyllysine + CO2 (R01700, EC 1.2.4.2). Catalysed by 2-oxoglutarate dehydrogenase E1 component: sucA.
2) [Dihydrolipoyllysine-residue succinyltransferase] S-succinyldihydrolipoyllysine => Succinyl-CoA + Enzyme N6-(dihydrolipoyl)lysine. Succinyl-CoA + Enzyme N6-(dihydrolipoyl)lysine <=> CoA + [Dihydrolipoyllysine-residue succinyltransferase] S-succinyldihydrolipoyllysine (R02570, EC 2.3.1.61). Catalysed by 2-oxoglutarate dehydrogenase E2 component (dihydrolipoamide succinyltransferase): sucB.
3) Enzyme N6-(dihydrolipoyl)lysine => Enzyme N6-(lipoyl)lysine. Enzyme N6-(dihydrolipoyl)lysine + NAD+ <=> Enzyme N6-(lipoyl)lysine + NADH + H+ (R07618, EC 1.8.1.4). Catalysed by dihydrolipoyl dehydrogenase: lpdA.
4) Succinyl-CoA <=> Succinate. ATP + Succinate + CoA <=> ADP + Orthophosphate + Succinyl-CoA (R00405, EC 6.2.1.5). Catalysed by succinyl-CoA synthetase alpha subunit: sucD; succinyl-CoA synthetase beta subunit: sucC.
5) Succinate <=> Fumarate. Quinone + Succinate <=> Hydroquinone + Fumarate (R02164, EC 1.3.5.1). Catalysed by succinate dehydrogenase flavoprotein subunit: sdhA; succinate dehydrogenase iron-sulfur subunit: sdhB; succinate dehydrogenase cytochrome b subunit: sdhC; succinate dehydrogenase membrane anchor subunit: sdhD.
6) Fumarate <=> (S)-Malate. (S)-Malate <=> Fumarate + H2O (R01082, EC 4.2.1.2). Catalysed by fumarate hydratase, class II: fumC.
7) (S)-Malate => Oxaloacetate. (S)-Malate + Quinone <=> Oxaloacetate + Hydroquinone (R00361, EC 1.1.5.4). Catalysed by malate dehydrogenase (quinone): yojH.

[Phosphate acetyltransferase-acetate kinase pathway, acetyl-CoA => acetate (module M00579, complete in this genome)]
1) Acetyl-CoA <=> Acetyl phosphate. Acetyl-CoA + Orthophosphate <=> CoA + Acetyl phosphate (R00230, EC 2.3.1.8). Catalysed by phosphate acetyltransferase: pta.
2) Acetyl phosphate <=> Acetate. ATP + Acetate <=> ADP + Acetyl phosphate (R00315, EC 2.7.2.1). Catalysed by acetate kinase: ackA.

[Reductive pentose phosphate cycle (Calvin cycle) (module M00165, partly present)]
1) CO2 + D-Ribulose 1,5-bisphosphate => 3-Phospho-D-glycerate. Reaction R00024. No gene is listed for this step.
2) 3-Phospho-D-glycerate <=> 3-Phospho-D-glyceroyl phosphate. Reaction R01512 (pgk), as in step 3 of module M00002.
3) 3-Phospho-D-glyceroyl phosphate <=> D-Glyceraldehyde 3-phosphate. Reaction R01061 (gapA), as in step 2 of module M00002.
4) D-Glyceraldehyde 3-phosphate <=> Glycerone phosphate. Reaction R01015 (tpiA), as in step 1 of module M00002.
5) D-Glyceraldehyde 3-phosphate + Glycerone phosphate <=> D-Fructose 1,6-bisphosphate. D-Fructose 1,6-bisphosphate <=> Glycerone phosphate + D-Glyceraldehyde 3-phosphate (R01068, EC 4.1.2.13). Catalysed by fructose-bisphosphate aldolase, class II: fba.
6) D-Fructose 1,6-bisphosphate => D-Fructose 6-phosphate. D-Fructose 1,6-bisphosphate + H2O <=> D-Fructose 6-phosphate + Orthophosphate (R00762, EC 3.1.3.11). Catalysed by fructose-1,6-bisphosphatase I: fbp.
7) D-Fructose 6-phosphate + D-Glyceraldehyde 3-phosphate <=> D-Erythrose 4-phosphate + D-Xylulose 5-phosphate. Reaction R01067 (tktB), as in step 1 of module M00007.
8) D-Erythrose 4-phosphate + Glycerone phosphate => Sedoheptulose 1,7-bisphosphate. Sedoheptulose 1,7-bisphosphate <=> Glycerone phosphate + D-Erythrose 4-phosphate (R01829, EC 4.1.2.13). Catalysed by fructose-bisphosphate aldolase, class II: fba.
9) From the product of step 7: D-Erythrose 4-phosphate + D-Fructose 6-phosphate <=> Sedoheptulose 7-phosphate + D-Glyceraldehyde 3-phosphate. Reaction R08575 (talA), as in step 2 of module M00007.
10) From the product of step 8: Sedoheptulose 1,7-bisphosphate => Sedoheptulose 7-phosphate. Reaction R01845. No gene is listed for this step.
11) Sedoheptulose 7-phosphate + D-Glyceraldehyde 3-phosphate <=> D-Ribose 5-phosphate + D-Xylulose 5-phosphate. Reaction R01641 (tktB), as in step 3 of module M00007.
12) D-Ribose 5-phosphate <=> D-Ribulose 5-phosphate. Reaction R01056 (rpiA), as in step 5 of module M00007.
13) From the product of step 11: D-Xylulose 5-phosphate <=> D-Ribulose 5-phosphate. Reaction R01529 (rpe), as in step 4 of module M00007.
14) D-Ribulose 5-phosphate => D-Ribulose 1,5-bisphosphate. Reaction R01523. No gene is listed for this step.

[Further reactions]
  Acetyl-CoA => Malonyl-CoA. ATP + Acetyl-CoA + HCO3- <=> ADP + Orthophosphate + Malonyl-CoA (R00742, EC 6.4.1.2). Catalysed by acetyl-CoA carboxylase, biotin carboxylase subunit: accC; acetyl-CoA carboxylase carboxyl transferase subunit alpha: accA; acetyl-CoA carboxylase carboxyl transferase subunit beta: accD; acetyl-CoA carboxylase biotin carboxyl carrier protein: accB.
  alpha-D-Glucose 6-phosphate <=> D-Fructose 6-phosphate (R13199, EC 5.3.1.9). Catalysed by glucose-6-phosphate isomerase: pgi.
  Glycine => L-Serine. 5,10-Methylenetetrahydrofolate + Glycine + H2O <=> Tetrahydrofolate + L-Serine (R00945, EC 2.1.2.1). Catalysed by glycine hydroxymethyltransferase: glyA.
  Glycine => Ammonia. Glycine + Tetrahydrofolate + NAD+ <=> 5,10-Methylenetetrahydrofolate + Ammonia + CO2 + NADH + H+ (R01221, EC 1.4.1.27). Catalysed by dihydrolipoyl dehydrogenase: lpdA.
  10-Formyltetrahydrofolate => 5,10-Methenyltetrahydrofolate. 5,10-Methenyltetrahydrofolate + H2O <=> 10-Formyltetrahydrofolate + H+ (R01655, EC 3.5.4.9). Catalysed by methylenetetrahydrofolate dehydrogenase (NADP+) / methenyltetrahydrofolate cyclohydrolase: folD.
  5,10-Methenyltetrahydrofolate => 5,10-Methylenetetrahydrofolate. 5,10-Methylenetetrahydrofolate + NADP+ <=> 5,10-Methenyltetrahydrofolate + NADPH (R01220, EC 1.5.1.5). Catalysed by methylenetetrahydrofolate dehydrogenase (NADP+) / methenyltetrahydrofolate cyclohydrolase: folD.
  Oxaloacetate => Phosphoenolpyruvate. ATP + Oxaloacetate <=> ADP + Phosphoenolpyruvate + CO2 (R00341, EC 4.1.1.49). Catalysed by phosphoenolpyruvate carboxykinase (ATP): pckA.
  Dihydrolipoylprotein => Lipoylprotein. Dihydrolipoylprotein + NAD+ <=> Lipoylprotein + NADH + H+ (R03815, EC 1.8.1.4). Catalysed by dihydrolipoyl dehydrogenase: lpdA.
  3-Phosphonooxypyruvate => O-Phospho-L-serine. O-Phospho-L-serine + 2-Oxoglutarate <=> 3-Phosphonooxypyruvate + L-Glutamate (R04173, EC 2.6.1.52). Catalysed by phosphoserine aminotransferase: serC.
  D-Ribose 5-phosphate <=> 5-Phospho-alpha-D-ribose 1-diphosphate. ATP + D-Ribose 5-phosphate <=> AMP + 5-Phospho-alpha-D-ribose 1-diphosphate (R01049, EC 2.7.6.1). Catalysed by ribose-phosphate pyrophosphokinase: prsA.
  Pyruvate => Acetyl-CoA. Pyruvate + CoA + NAD+ <=> Acetyl-CoA + CO2 + NADH + H+ (R00209, EC 1.2.1.104). Catalysed by pyruvate dehydrogenase E1 component: aceE; dihydrolipoyl dehydrogenase: lpdA; pyruvate dehydrogenase E2 component (dihydrolipoyllysine-residue acetyltransferase): aceF.
  2-Oxoglutarate => Succinyl-CoA. 2-Oxoglutarate + CoA + NAD+ <=> Succinyl-CoA + CO2 + NADH + H+ (R08549, EC 1.2.1.105). Catalysed by 2-oxoglutarate dehydrogenase E1 component: sucA; dihydrolipoyl dehydrogenase: lpdA; 2-oxoglutarate dehydrogenase E2 component (dihydrolipoamide succinyltransferase): sucB.
  alpha-D-Glucose 6-phosphate <=> beta-D-Fructose 6-phosphate (R02740, EC 5.3.1.9). Catalysed by glucose-6-phosphate isomerase: pgi.

[Modules complete in this genome]
  Citrate cycle, second carbon oxidation, 2-oxoglutarate => oxaloacetate (M00011)
  Glycolysis, core module involving three-carbon compounds (M00002)
  PRPP biosynthesis, ribose-5P => PRPP (M00005)
  Pentose phosphate pathway, non-oxidative phase, fructose-6P => ribose-5P (M00007)
  Phosphate acetyltransferase-acetate kinase pathway, acetyl-CoA => acetate (M00579)
  Pyruvate oxidation, pyruvate => acetyl-CoA (M00307)
